One subsystem of 2702.110 (emmamglass/Gardnerella_Pangenome), a genome-scale metabolic model of Gardnerella vaginalis: 3 reactions and 7 genes.
The model file names no subsystems; reactions are grouped by the subsystem or pathway that their identifiers have in BiGG, VMH, KEGG or MetaCyc, so a group may be only a fragment of its pathway.
The model names genes by KEGG entries, such as bbp:BBPR_0482. These are probably homologs, not this organism's own genes.

1. R06099, EC 3.2.1.23
   LacCer + H2O ⇌ alpha-D-Galactose + Glucocerebroside  (cytosol)
   Genes: bbp:BBPR_0482 or lrs:PX52LOC_03356 or alus:STSP2_02529 or gvh:HMPREF9231_1385

2. Sulfatide sulfohydrolase, EC 3.1.6.1, 3.1.6.8
   Sulfatide + H2O ⇌ Sulfate + H+ + Cerebroside  (cytosol)
   Genes: vir:X953_15095

3. Acylneuraminyl hydrolase, EC 3.2.1.18
   Cerebroside + 5-acetamido-3,5-dideoxy-D-glycero-beta-D-galacto-non-2-ulopyranosonate ⇌ GM4 + H2O  (cytosol)
   Genes: bbrc:B7019_0163 or gvh:HMPREF9231_0063

Genes: bbp:BBPR_0482, lrs:PX52LOC_03356, alus:STSP2_02529, gvh:HMPREF9231_1385, bbrc:B7019_0163, gvh:HMPREF9231_0063, vir:X953_15095

Subsystem: Sphingolipid metabolism